One subsystem of AGORA2 Streptococcus mutans TCI 243, a genome-scale metabolic model of Streptococcus mutans TCI 243, version 2.01: 5 reactions and 8 genes.

reaction | equation | compartment | EC | gene rule | PMID
Alanyl Aminopeptidase (Cys-Gly) | L-cysteinylglycine + H2O → L-cysteine + Glycine | cytosol | 3.4.11.1, 3.4.11.2, 3.4.11.23, 3.4.13.-, 3.4.13.18 | (KAO_RS0107000 or WP_002262966.1) or KAO_RS0108270 or KAO_RS0108810 | -
Gamma-Glutamylcysteine Synthetase | ATP + L-cysteine + L-glutamate → ADP + gamma-L-Glutamyl-L-cysteine + H+ + phosphate | cytosol | 6.3.2.2 | KAO_RS0101125 | -
Glutathione Synthetase | ATP + gamma-L-Glutamyl-L-cysteine + Glycine → ADP + Reduced glutathione + H+ + phosphate | cytosol | 6.3.2.3 | KAO_RS0101125 | -
glutathione disulfide reductase | 2 Reduced glutathione + NADP+ ⇌ Oxidized glutathione + H+ + NADPH | cytosol | 1.8.1.7 | KAO_RS0103725 or WP_002264763.1 | -
trypanothione:hydroperoxide oxidoreductase | N1,N8-Bis(glutathionyl)spermidine + Hydroperoxide ⇌ H2O + ROH + Trypanothione disulfide | cytosol | - | ahpC | -

Genes: KAO_RS0107000, WP_002262966.1, KAO_RS0108270, KAO_RS0108810, KAO_RS0101125, KAO_RS0103725, WP_002264763.1, ahpC

Subsystem: Glutathione metabolism